Model Exported from COBRA Toolbox (hongzhonglu/yeast_GEM_multi_omics_analysis): Steroid biosynthesis
Organism: Saccharomyces cerevisiae S288C
19 reactions and 14 genes.

1. acyl-CoA:sterol acyltransferase (oleoyl-CoA:ergosterol), ER membrane (r_0127)
   oleoyl-CoA + ergosterol => coenzyme A + ergosteryl oleate  (cytoplasm)
   Genes: ARE1 [YCR048W] or ARE2 [YNR019W]
   Note: rxnDirection curated (PR #227)

2. C-8 sterol isomerase (r_0243)
   fecosterol => episterol  (cytoplasm)
   Genes: ERG2 [YMR202W]

3. C-5 sterol desaturase (r_0242)
   episterol + H+ + NADPH + oxygen => ergosta-5,7,24(28)-trien-3beta-ol + 2 H2O + NADP(+)  (cytoplasm)
   Genes: ERG3 [YLR056W]

4. C-3 sterol dehydrogenase (r_0234)
   NADP(+) + zymosterol intermediate 1c => carbon dioxide + NADPH + zymosterol intermediate 2  (cytoplasm)
   Genes: ERG26 [YGL001C]
   Note: model.S(601,210) curated (PR #222)

5. C-3 sterol keto reductase (zymosterol) (r_0237)
   H+ + NADPH + zymosterol intermediate 2 => NADP(+) + zymosterol  (cytoplasm)
   Genes: ERG27 [YLR100W]

6. cholestenol delta-isomerase, lumped reaction (r_1682)
   oxygen + S-adenosyl-L-methionine + zymosterol => ergosta-5,7,22,24(28)-tetraen-3beta-ol + H+ + 2 H2O + S-adenosyl-L-homocysteine  (cytoplasm)

7. C-s24 sterol reductase (r_0244)
   ergosta-5,7,22,24(28)-tetraen-3beta-ol + H+ + NADPH => ergosterol + NADP(+)  (cytoplasm)
   Genes: ERG4 [YGL012W]

8. lanosterol synthase (r_0698)
   (S)-2,3-epoxysqualene => lanosterol  (cytoplasm)
   Genes: ERG7 [YHR072W]

9. cytochrome P450 lanosterol 14-alpha-demethylase (NADP) (r_0317)
   2 H+ + lanosterol + 3 NADPH + 3 oxygen => 4,4-dimethyl-5alpha-cholesta-8,14,24-trien-3beta-ol + formate + 4 H2O + 3 NADP(+)  (cytoplasm)
   Genes: ERG11 [YHR007C] and NCP1 [YHR042W]

10. C-14 sterol reductase (r_0231)
   4,4-dimethyl-5alpha-cholesta-8,14,24-trien-3beta-ol + H+ + NADPH => 14-demethyllanosterol + NADP(+)  (cytoplasm)
   Genes: ERG24 [YNL280C]

11. C-4 sterol methyl oxidase (4,4-dimethylzymosterol) (r_0241)
   14-demethyllanosterol + 5 H+ + 3 oxygen + 6 Ferrocytochrome b5 => 4beta-methylzymosterol-4alpha-carboxylic acid + 4 H2O + 6 Ferricytochrome b5  (cytoplasm)
   Genes: ERG25 [YGR060W]
   Note: model.S(601,217) curated (PR #222)

12. C-3 sterol dehydrogenase (4-methylzymosterol) (r_0235)
   4beta-methylzymosterol-4alpha-carboxylic acid + NAD => 3-dehydro-4-methylzymosterol + carbon dioxide + NADH  (cytoplasm)
   Genes: ERG26 [YGL001C]
   Note: model.S(601,211) curated (PR #222)

13. C-3 sterol keto reductase (4-methylzymosterol) (r_0236)
   3-dehydro-4-methylzymosterol + H+ + NADPH => 4alpha-methylzymosterol + NADP(+)  (cytoplasm)
   Genes: ERG27 [YLR100W]

14. C-4 methyl sterol oxidase (r_0238)
   4alpha-methylzymosterol + H+ + NADPH + oxygen => H2O + NADP(+) + zymosterol intermediate 1a  (cytoplasm)
   Genes: ERG25 [YGR060W]

15. C-4 methyl sterol oxidase (r_0239)
   H+ + NADPH + oxygen + zymosterol intermediate 1a => 2 H2O + NADP(+) + zymosterol intermediate 1b  (cytoplasm)
   Genes: ERG25 [YGR060W]

16. C-4 methyl sterol oxidase (r_0240)
   NADPH + oxygen + zymosterol intermediate 1b => H2O + NADP(+) + zymosterol intermediate 1c  (cytoplasm)
   Genes: ERG25 [YGR060W]
   Note: model.S(601,216) curated (PR #222)

17. squalene epoxidase (NAD) (r_1010)
   H+ + NADH + oxygen + squalene => (S)-2,3-epoxysqualene + H2O + NAD  (cytoplasm)
   Genes: ERG1 [YGR175C]

18. squalene epoxidase (NADP) (r_1011)
   H+ + NADPH + oxygen + squalene => (S)-2,3-epoxysqualene + H2O + NADP(+)  (cytoplasm)
   Genes: ERG1 [YGR175C]

19. squalene synthase (r_1012)
   2 farnesyl diphosphate + H+ + NADPH => 2 diphosphate + NADP(+) + squalene  (cytoplasm)
   Genes: ERG9 [YHR190W]

Genes: ARE1, ARE2, ERG24, ERG26, ERG27, ERG25, ERG3, ERG2, ERG4, ERG11, NCP1, ERG7, ERG1, ERG9